# Propanoate metabolism - Pseudomonas putida S16
KEGG pathway ppt00640
Organism: Pseudomonas putida S16 (Prokaryotes > Bacteria > other Gammaproteobacteria > Pseudomonas)
Projected from a reference pathway through KEGG orthologs, so not all of it need apply to this organism.
Class: Metabolism > Carbohydrate metabolism

[Methylcitrate cycle (module M00982, complete in this genome)]
1) Oxaloacetate + Propanoyl-CoA <=> 2-Methylcitrate. 2-Methylcitrate + CoA <=> Propanoyl-CoA + Oxaloacetate + H2O (R00931, EC 2.3.3.5). Catalysed by 2-methylcitrate synthase: PPS_1917, PPS_2392.
2) 2-Methylcitrate => 2-Methyl-trans-aconitate. 2-Methylcitrate <=> 2-Methyl-trans-aconitate + H2O (R11263, EC 4.2.1.117). Catalysed by 2-methylcitrate dehydratase (2-methyl-trans-aconitate forming): PPS_1918, PPS_2393.
3) 2-Methyl-trans-aconitate <=> (Z)-But-2-ene-1,2,3-tricarboxylate (R11264, EC 5.3.3.-). Catalysed by 2-methylaconitate isomerase: PPS_1919.
- Alternative to steps 2-3: 2-Methylcitrate => (Z)-But-2-ene-1,2,3-tricarboxylate. 2-Methylcitrate <=> (Z)-But-2-ene-1,2,3-tricarboxylate + H2O (R04424, EC 4.2.1.79). Catalysed by 2-methylcitrate dehydratase: PPS_1920.
4) (Z)-But-2-ene-1,2,3-tricarboxylate <=> (2S,3R)-3-Hydroxybutane-1,2,3-tricarboxylate. (2S,3R)-3-Hydroxybutane-1,2,3-tricarboxylate <=> (Z)-But-2-ene-1,2,3-tricarboxylate + H2O (R04425, EC 4.2.1.99). Catalysed by aconitate hydratase 2 / 2-methylisocitrate dehydratase: PPS_1921, PPS_2394; aconitate hydratase A / 2-methylisocitrate dehydratase: PPS_1677.
5) (2S,3R)-3-Hydroxybutane-1,2,3-tricarboxylate <=> Succinate. (2S,3R)-3-Hydroxybutane-1,2,3-tricarboxylate <=> Pyruvate + Succinate (R00409, EC 4.1.3.30). Catalysed by isocitrate/methylisocitrate lyase: PPS_3512; methylisocitrate lyase: PPS_1916, PPS_2391.
6) Succinate => Fumarate. Quinone + Succinate <=> Hydroquinone + Fumarate (R02164, EC 1.3.5.1). Catalysed by succinate dehydrogenase flavoprotein subunit: PPS_3592; succinate dehydrogenase iron-sulfur subunit: PPS_3591; succinate dehydrogenase cytochrome b subunit: PPS_3594; succinate dehydrogenase membrane anchor subunit: PPS_3593.
7) Fumarate => (S)-Malate. (S)-Malate <=> Fumarate + H2O (R01082, EC 4.2.1.2). Catalysed by fumarate hydratase, class I: PPS_4295; fumarate hydratase, class II: PPS_0974, PPS_1396.
8) (S)-Malate => Oxaloacetate. (S)-Malate + NAD+ <=> Oxaloacetate + NADH + H+ (R00342, EC 1.1.1.37). Catalysed by malate dehydrogenase: PPS_0655. Alternatively: (S)-Malate + Quinone <=> Oxaloacetate + Hydroquinone (R00361, EC 1.1.5.4). Catalysed by malate dehydrogenase (quinone): PPS_0808, PPS_1684, PPS_2991, PPS_3972.

[Further reactions]
- Propanoyl-CoA <=> Propenoyl-CoA. Electron-transferring flavoprotein + Propanoyl-CoA <=> Reduced electron-transferring flavoprotein + Propenoyl-CoA (R04432, EC 1.3.8.1). Catalysed by butyryl-CoA dehydrogenase: PPS_1828.
- Propenoyl-CoA <=> 3-Hydroxypropionyl-CoA. 3-Hydroxypropionyl-CoA <=> Propenoyl-CoA + H2O (R03045, EC 4.2.1.17). Catalysed by enoyl-CoA hydratase: PPS_1829, PPS_2687; 3-hydroxyacyl-CoA dehydrogenase / enoyl-CoA hydratase / 3-hydroxybutyryl-CoA epimerase / enoyl-CoA isomerase: PPS_1699.
- 3-Oxopropanoate => Acetyl-CoA. 3-Oxopropanoate + CoA + NAD+ <=> Acetyl-CoA + CO2 + NADH + H+ (R00705, EC 1.2.1.18, 1.2.1.27). Catalysed by malonate-semialdehyde dehydrogenase (acetylating) / methylmalonate-semialdehyde dehydrogenase: PPS_0596, PPS_2408, PPS_4510.
- 3-Oxopropanoate => Acetyl-CoA. 3-Oxopropanoate + CoA + NADP+ <=> Acetyl-CoA + CO2 + NADPH + H+ (R00706, EC 1.2.1.18). Catalysed by malonate-semialdehyde dehydrogenase (acetylating) / methylmalonate-semialdehyde dehydrogenase: PPS_0596, PPS_2408, PPS_4510.
- Propanoyl-CoA <=> Propionyladenylate. Propionyladenylate + CoA <=> AMP + Propanoyl-CoA (R00926, EC 6.2.1.1, 6.2.1.17). Catalysed by acetyl-CoA synthetase: PPS_1825, PPS_3832, PPS_4548; propionyl-CoA synthetase: PPS_1931.
- Propionyladenylate <=> Propanoate. ATP + Propanoate <=> Diphosphate + Propionyladenylate (R01354, EC 6.2.1.1, 6.2.1.17). Catalysed by acetyl-CoA synthetase: PPS_1825, PPS_3832, PPS_4548; propionyl-CoA synthetase: PPS_1931.
- Propanoate <=> Propanoyl-CoA. ATP + Propanoate + CoA <=> ADP + Orthophosphate + Propanoyl-CoA (R00920, EC 6.2.1.13). Catalysed by acetate---CoA ligase (ADP-forming): PPS_3192.
- Propanoyl phosphate <=> Propanoyl-CoA. Propanoyl-CoA + Orthophosphate <=> Propanoyl phosphate + CoA (R00921, EC 2.3.1.8). Catalysed by phosphate acetyltransferase: PPS_0830.
- Thiamin diphosphate + 2-Oxobutanoate => 2-(alpha-Hydroxypropyl)thiamine diphosphate. 2-Oxobutanoate + Thiamin diphosphate <=> 2-(alpha-Hydroxypropyl)thiamine diphosphate + CO2 (R10996, EC 1.2.4.4). Catalysed by 2-oxoisovalerate dehydrogenase E1 component subunit alpha: PPS_3805; 2-oxoisovalerate dehydrogenase E1 component subunit beta: PPS_3806.
- 2-(alpha-Hydroxypropyl)thiamine diphosphate + Enzyme N6-(lipoyl)lysine <=> Enzyme N6-(S-propyldihydrolipoyl)lysine + Thiamin diphosphate (R10997, EC 1.2.4.4). Catalysed by 2-oxoisovalerate dehydrogenase E1 component subunit alpha: PPS_3805; 2-oxoisovalerate dehydrogenase E1 component subunit beta: PPS_3806.
- Enzyme N6-(S-propyldihydrolipoyl)lysine => Enzyme N6-(dihydrolipoyl)lysine + Propanoyl-CoA. Propanoyl-CoA + Enzyme N6-(dihydrolipoyl)lysine <=> CoA + Enzyme N6-(S-propyldihydrolipoyl)lysine (R10998, EC 2.3.1.168). Catalysed by 2-oxoisovalerate dehydrogenase E2 component (dihydrolipoyl transacylase): PPS_3807.
- Enzyme N6-(dihydrolipoyl)lysine => Enzyme N6-(lipoyl)lysine. Enzyme N6-(dihydrolipoyl)lysine + NAD+ <=> Enzyme N6-(lipoyl)lysine + NADH + H+ (R07618, EC 1.8.1.4). Catalysed by dihydrolipoyl dehydrogenase: PPS_3588, PPS_3808, PPS_5215.
- Propenoyl-CoA => Propanoyl-CoA. Propanoyl-CoA + NADP+ <=> Propenoyl-CoA + NADPH + H+ (R00919, EC 1.3.1.-). Catalysed by acrylyl-CoA reductase (NADPH): PPS_2398.
- 3-Oxopropanoate <=> beta-Alanine. L-Alanine + 3-Oxopropanoate <=> Pyruvate + beta-Alanine (R00907, EC 2.6.1.18). Catalysed by beta-alanine--pyruvate transaminase: PPS_0595, PPS_2407.
- Acetyl-CoA => Malonyl-CoA. ATP + Acetyl-CoA + HCO3- <=> ADP + Orthophosphate + Malonyl-CoA (R00742, EC 6.4.1.2). Catalysed by acetyl-CoA carboxylase, biotin carboxylase subunit: PPS_0555; acetyl-CoA carboxylase carboxyl transferase subunit alpha: PPS_1202; acetyl-CoA carboxylase carboxyl transferase subunit beta: PPS_1583; acetyl-CoA carboxylase biotin carboxyl carrier protein: PPS_0556.
- (S)-Methylmalonate semialdehyde => Propanoyl-CoA. (S)-Methylmalonate semialdehyde + CoA + NAD+ <=> Propanoyl-CoA + CO2 + NADH + H+ (R00935, EC 1.2.1.27). Catalysed by malonate-semialdehyde dehydrogenase (acetylating) / methylmalonate-semialdehyde dehydrogenase: PPS_0596, PPS_2408, PPS_4510.
- Succinate <=> Succinyl-CoA. ATP + Succinate + CoA <=> ADP + Orthophosphate + Succinyl-CoA (R00405, EC 6.2.1.5). Catalysed by succinyl-CoA synthetase alpha subunit: PPS_3586; succinyl-CoA synthetase beta subunit: PPS_3587.
- Hydroxyacetone => Propane-1,2-diol. Propane-1,2-diol + NAD+ <=> Hydroxyacetone + NADH + H+ (R10717, EC 1.1.1.6). Catalysed by glycerol dehydrogenase: PPS_2238, PPS_2241.
- (S)-Lactaldehyde <=> Methylglyoxal. (S)-Lactaldehyde + NAD+ <=> Methylglyoxal + NADH + H+ (R10715, EC 1.1.1.6). Catalysed by glycerol dehydrogenase: PPS_2238, PPS_2241.

[Modules complete in this genome]
- Methylcitrate cycle (M00982)
